A KEGG organism pathway
Organism: Mercurialis annua (annual mercury) (Eukaryotes > Plants > Eudicots > Spurge family)
Derived from the reference map by orthology, which does not show that the pathway is active here.
Only part of this genome's gene assignments is listed here. (part 12 of 12)

[Further reactions]
* 1,4-beta-D-Xylan <=> UDP-D-xylose. UDP-D-xylose + 1,4-beta-D-Xylan <=> UDP + 1,4-beta-D-Xylan (R03928, EC 2.4.2.24). Catalysed by 1,4-beta-D-xylan synthase: 126653831.
* 3'-CMP <=> Cytidine. 3'-CMP + H2O <=> Cytidine + Orthophosphate (R02370, EC 3.1.3.6). Catalysed by 5'/3'-nucleotidase: 126669192, 126682982.
* 3-Hydroxyisovaleryl-CoA <=> 3-Methylcrotonyl-CoA. 3-Hydroxyisovaleryl-CoA <=> 3-Methylcrotonyl-CoA + H2O (R04137, EC 4.2.1.17). Catalysed by enoyl-CoA hydratase: 126670736.
* Globoside <=> alpha-D-Galactosyl-(1->4)-beta-D-galactosyl-(1->4)-beta-D-glucosyl-(1<->1)-ceramide. alpha-D-Galactosyl-(1->4)-beta-D-galactosyl-(1->4)-beta-D-glucosyl-(1<->1)-ceramide + N-Acetyl-D-galactosamine <=> Globoside + H2O (R04184, EC 3.2.1.52). Catalysed by hexosaminidase: 126655184, 126661005, 126682499.
* alpha-D-Galactosyl-(1->4)-beta-D-galactosyl-(1->4)-beta-D-glucosyl-(1<->1)-ceramide <=> Lactosylceramide. alpha-D-Galactosyl-(1->4)-beta-D-galactosyl-(1->4)-beta-D-glucosyl-(1<->1)-ceramide + H2O <=> D-Galactose + Lactosylceramide (R03618, EC 3.2.1.22). Catalysed by alpha-galactosidase: 126661069, 126665825, 126683033, 126683071.
* (2S,3S)-3-Hydroxy-2-methylbutanoyl-CoA <=> 2-Methylbut-2-enoyl-CoA. (2S,3S)-3-Hydroxy-2-methylbutanoyl-CoA <=> 2-Methylbut-2-enoyl-CoA + H2O (R04204, EC 4.2.1.17). Catalysed by enoyl-CoA hydratase: 126670736.
* 2-Methylbut-2-enoyl-CoA <=> (S)-2-Methylbutanoyl-CoA. (S)-2-Methylbutanoyl-CoA + Acceptor <=> 2-Methylbut-2-enoyl-CoA + Reduced acceptor (R03172, EC 1.3.8.7). Catalysed by acyl-CoA dehydrogenase: 126668961.
* 2-Aminoethylphosphonate <=> CMP-2-aminoethylphosphonate. CTP + 2-Aminoethylphosphonate <=> Diphosphate + CMP-2-aminoethylphosphonate (R04247, EC 2.7.7.14). Catalysed by ethanolamine-phosphate cytidylyltransferase: 126664750, 126669515.
* CMP-2-aminoethylphosphonate <=> Diacylglyceryl-2-aminoethylphosphonate. CMP-2-aminoethylphosphonate + 1,2-Diacyl-sn-glycerol <=> CMP + Diacylglyceryl-2-aminoethylphosphonate (R04920, EC 2.7.8.1). Catalysed by ethanolaminephosphotransferase: 126673770.
* O-1-Alk-1-enyl-2-acyl-sn-glycero-3-phosphoethanolamine <=> 1-Alkenyl-2-acylglycerol. O-1-Alk-1-enyl-2-acyl-sn-glycero-3-phosphoethanolamine + H2O <=> 1-Alkenyl-2-acylglycerol + Ethanolamine phosphate (R07381, EC 3.1.4.3). Catalysed by phospholipase C: 126654093, 126671544, 126671750, 126687365.
* O-1-Alk-1-enyl-2-acyl-sn-glycero-3-phosphoethanolamine <=> 1-Alkenyl-2-acylglycerol. O-1-Alk-1-enyl-2-acyl-sn-glycero-3-phosphoethanolamine + CMP <=> 1-Alkenyl-2-acylglycerol + CDP-ethanolamine (R07384, EC 2.7.8.1). Catalysed by ethanolaminephosphotransferase: 126673770.
* O-1-Alk-1-enyl-2-acyl-sn-glycero-3-phosphoethanolamine <=> 2-Acyl-1-(1-alkenyl)-sn-glycero-3-phosphate. O-1-Alk-1-enyl-2-acyl-sn-glycero-3-phosphoethanolamine + H2O <=> 2-Acyl-1-(1-alkenyl)-sn-glycero-3-phosphate + Ethanolamine (R07385, EC 3.1.4.4). Catalysed by phospholipase D1/2: 126653583, 126659642, 126668713, 126668922, 126670333, 126673489, 126678768, 126678769, 126679027, 126681029, 126686050, 126686559; phospholipase D3/4: 126667634.
* Phosphatidylinositol-3,4,5-trisphosphate <=> 1-Phosphatidyl-D-myo-inositol 4,5-bisphosphate. Phosphatidylinositol-3,4,5-trisphosphate + H2O <=> 1-Phosphatidyl-D-myo-inositol 4,5-bisphosphate + Orthophosphate (R04513, EC 3.1.3.67). Catalysed by phosphatidylinositol-3,4,5-trisphosphate 3-phosphatase and dual-specificity protein phosphatase PTEN: 126655372, 126660684, 126677304.
* D-Galactosyl-N-acetyl-D-galactosaminyl-(N-acetylneuraminyl)-D-galactosyl-D-glucosylceramide <=> N-Acetyl-D-galactosaminyl-(N-acetylneuraminyl)-D-galactosyl-D-glucosylceramide. D-Galactosyl-N-acetyl-D-galactosaminyl-(N-acetylneuraminyl)-D-galactosyl-D-glucosylceramide + H2O <=> N-Acetyl-D-galactosaminyl-(N-acetylneuraminyl)-D-galactosyl-D-glucosylceramide + D-Galactose (R04633, EC 3.2.1.23). Catalysed by beta-galactosidase: 126681212.
* N-Acetyl-D-galactosaminyl-(N-acetylneuraminyl)-D-galactosyl-D-glucosylceramide <=> GM3. N-Acetyl-D-galactosaminyl-(N-acetylneuraminyl)-D-galactosyl-D-glucosylceramide + H2O <=> GM3 + N-Acetyl-D-galactosamine (R04586, EC 3.2.1.52). Catalysed by hexosaminidase: 126655184, 126661005, 126682499.
* 5-Hydroxyindoleacetaldehyde <=> 5-Hydroxyindoleacetate. 5-Hydroxyindoleacetaldehyde + NAD+ + H2O <=> 5-Hydroxyindoleacetate + H+ + NADH (R04903, EC 1.2.1.3). Catalysed by aldehyde dehydrogenase (NAD+): 126655868, 126657061, 126668842, 126672105, 126673709, 126676884, 130014452; aldehyde dehydrogenase family 7 member A1: 126682159.
* 5-Hydroxykynurenamine <=> 5-Hydroxykynurenine. 5-Hydroxykynurenamine + CO2 <=> 5-Hydroxykynurenine (R04909, EC 4.1.1.28). Catalysed by aromatic-L-amino-acid/L-tryptophan decarboxylase: 126656504, 126671377.
* L-Selenocystathionine <=> Selenohomocysteine. L-Selenocystathionine + H2O <=> Selenohomocysteine + Ammonia + Pyruvate (R04941, EC 4.4.1.13). Catalysed by cysteine-S-conjugate beta-lyase: 126678187.
* Selenohomocysteine <=> L-Selenomethionine. Selenohomocysteine + 5-Methyltetrahydropteroyltri-L-glutamate <=> L-Selenomethionine + Tetrahydropteroyltri-L-glutamate (R09365, EC 2.1.1.14). Catalysed by 5-methyltetrahydropteroyltriglutamate--homocysteine methyltransferase: 126665672, 126673574.
* L-Selenomethionine <=> Methaneselenol. L-Selenomethionine + H2O <=> Methaneselenol + Ammonia + 2-Oxobutanoate (R04770, EC 4.4.1.11). Catalysed by methionine-gamma-lyase: 126676138.
* L-Selenomethionine <=> Se-Methylselenomethionine. S-Adenosyl-L-methionine + L-Selenomethionine <=> S-Adenosyl-L-homocysteine + Se-Methylselenomethionine (R04772, EC 2.1.1.12). Catalysed by methionine S-methyltransferase: 126660293.
* L-Selenomethionine <=> Selenomethionyl-tRNA(Met). ATP + L-Selenomethionine + tRNA(Met) <=> AMP + Diphosphate + Selenomethionyl-tRNA(Met) (R04773, EC 6.1.1.10). Catalysed by methionyl-tRNA synthetase: 126660995, 126668053.
* GA1 <=> GA2. GA1 + H2O <=> GA2 + D-Galactose (R05112, EC 3.2.1.23). Catalysed by beta-galactosidase: 126681212.
* GA2 <=> Lactosylceramide. GA2 + H2O <=> Lactosylceramide + N-Acetyl-D-galactosamine (R03492, EC 3.2.1.52). Catalysed by hexosaminidase: 126655184, 126661005, 126682499.
* Guanosine 3'-phosphate <=> Guanosine. Guanosine 3'-phosphate + H2O <=> Guanosine + Orthophosphate (R02148, EC 3.1.3.6). Catalysed by 5'/3'-nucleotidase: 126669192, 126682982.
* trans-3-Chloroacrylic acid <=> trans-3-Chloroallyl aldehyde. trans-3-Chloroallyl aldehyde + H2O <=> trans-3-Chloroacrylic acid + 2 H+ (R05237, EC 1.2.1.3). Catalysed by aldehyde dehydrogenase (NAD+): 126655868, 126657061, 126668842, 126672105, 126673709, 126676884, 130014452.
* trans-3-Chloroallyl aldehyde <=> trans-3-Chloro-2-propene-1-ol. trans-3-Chloro-2-propene-1-ol + NAD+ <=> trans-3-Chloroallyl aldehyde + NADH + H+ (R05233, EC 1.1.1.1). Catalysed by S-(hydroxymethyl)glutathione dehydrogenase / alcohol dehydrogenase: 126655890, 126666187, 126673654, 126673656, 126675134.
* cis-3-Chloroacrylic acid <=> cis-3-Chloroallyl aldehyde. cis-3-Chloroallyl aldehyde + H2O <=> cis-3-Chloroacrylic acid + 2 H+ (R05238, EC 1.2.1.3). Catalysed by aldehyde dehydrogenase (NAD+): 126655868, 126657061, 126668842, 126672105, 126673709, 126676884, 130014452.
* cis-3-Chloroallyl aldehyde <=> cis-3-Chloro-2-propene-1-ol. cis-3-Chloro-2-propene-1-ol + NAD+ <=> cis-3-Chloroallyl aldehyde + NADH + H+ (R05234, EC 1.1.1.1). Catalysed by S-(hydroxymethyl)glutathione dehydrogenase / alcohol dehydrogenase: 126655890, 126666187, 126673654, 126673656, 126675134.
* Chloroacetic acid <=> Chloroacetaldehyde. Chloroacetaldehyde + NAD+ + H2O <=> Chloroacetic acid + NADH + H+ (R05286, EC 1.2.1.3). Catalysed by aldehyde dehydrogenase (NAD+): 126655868, 126657061, 126668842, 126672105, 126673709, 126676884, 130014452.
* 1-Phosphatidyl-1D-myo-inositol 3,5-bisphosphate <=> 1-Phosphatidyl-1D-myo-inositol 3-phosphate. ATP + 1-Phosphatidyl-1D-myo-inositol 3-phosphate <=> ADP + 1-Phosphatidyl-1D-myo-inositol 3,5-bisphosphate (R05802, EC 2.7.1.150). Catalysed by 1-phosphatidylinositol-3-phosphate 5-kinase: 126682552, 126682662, 126683266.
* L-Allothreonine <=> Glycine. L-Allothreonine <=> Glycine + Acetaldehyde (R06171, EC 4.1.2.48). Catalysed by threonine aldolase: 126675425.
* Kaempferol <=> Quercetin. Kaempferol + [Reduced NADPH---hemoprotein reductase] + Oxygen <=> Quercetin + [Oxidized NADPH---hemoprotein reductase] + H2O (R06538, EC 1.14.14.82). Catalysed by flavonoid 3'-monooxygenase: 126675484.
* (-)-Epicatechin <=> Cyanidin. (-)-Epicatechin + 2 NADP+ <=> Cyanidin + 2 NADPH + H+ (R06542, EC 1.3.1.77). Catalysed by anthocyanidin reductase: 126682263.
* Cyanidin <=> Leucocyanidin. Cyanidin + Succinate + CO2 + 2 H2O <=> Leucocyanidin + 2-Oxoglutarate + Oxygen + H+ (R05036, EC 1.14.20.4). Catalysed by anthocyanidin synthase: 126678744.
* Leucocyanidin <=> Taxifolin. Leucocyanidin + NADP+ <=> Taxifolin + NADPH + H+ (R03636, EC 1.1.1.219). Catalysed by bifunctional dihydroflavonol 4-reductase/flavanone 4-reductase: 126677385.
* Leucocyanidin <=> Taxifolin. Leucocyanidin + 2-Oxoglutarate + Oxygen <=> Taxifolin + Succinate + CO2 + H2O (R05723, EC 1.14.20.4). Catalysed by anthocyanidin synthase: 126678744.
* 1-(1-Alkenyl)-sn-glycero-3-phosphoethanolamine <=> O-1-Alk-1-enyl-2-acyl-sn-glycero-3-phosphoethanolamine. O-1-Alk-1-enyl-2-acyl-sn-glycero-3-phosphoethanolamine + H2O <=> 1-(1-Alkenyl)-sn-glycero-3-phosphoethanolamine + Carboxylate (R07379, EC 3.1.1.4). Catalysed by secretory phospholipase A2: 126682716; TAG lipase / steryl ester hydrolase / phospholipase A2 / LPA acyltransferase: 126677477.
* Teasterone <=> Cathasterone. Cathasterone + Oxygen + Reduced acceptor <=> Teasterone + H2O + Acceptor (R07431, EC 1.14.-.-). Catalysed by 3-epi-6-deoxocathasterone 23-monooxygenase: 126676229; 3-epi-6-deoxocathasterone 23-monooxygenase: 126681031.
* Cathasterone <=> 6-Oxocampestanol. 6-Oxocampestanol + Oxygen + NADPH <=> Cathasterone + NADP+ + H2O (R07430, EC 1.14.13.-). Catalysed by steroid 22S-hydroxylase: 126679451.
* Campestanol <=> 6-Deoxocathasterone. Campestanol + Oxygen + [Reduced NADPH---hemoprotein reductase] <=> 6-Deoxocathasterone + [Oxidized NADPH---hemoprotein reductase] + H2O (R07454, EC 1.14.14.178). Catalysed by steroid 22S-hydroxylase: 126679451; steroid 22S-hydroxylase: 126654736.
* Typhasterol <=> Castasterone. Typhasterol + NADPH + H+ + Oxygen <=> Castasterone + NADP+ + H2O (R07470, EC 1.14.-.-). Catalysed by typhasterol/6-deoxotyphasterol 2alpha-hydroxylase: 126682611.
* Abscisic acid glucose ester <=> Abscisate. Abscisate + UDP-glucose <=> Abscisic acid glucose ester + UDP (R07575, EC 2.4.1.263). Catalysed by abscisate beta-glucosyltransferase: 126660576.
* 9-cis-Retinol <=> 9-cis-Retinal. 9-cis-Retinol + NADP+ <=> 9-cis-Retinal + NADPH + H+ (R08383, EC 1.1.1.-). Catalysed by dehydrogenase/reductase SDR family member 4: 126668512.
* N-Acetyl-D-galactosamine <=> N-Acetyl-alpha-D-galactosamine 1-phosphate. N-Acetyl-D-galactosamine + ATP <=> N-Acetyl-alpha-D-galactosamine 1-phosphate + ADP (R08967, EC 2.7.1.157). Catalysed by N-acetylgalactosamine kinase: 126669902.
* 7(1)-Hydroxychlorophyll a <=> Chlorophyll b. 7(1)-Hydroxychlorophyll a + NAD+ <=> Chlorophyll b + NADH + H+ (R09069, EC 1.1.1.294). Catalysed by chlorophyll(ide) b reductase: 126655916, 126668938.
* Chlorophyll b <=> Chlorophyllide b. Chlorophyllide b + Phytyl diphosphate <=> Chlorophyll b + Diphosphate (R09067, EC 2.5.1.62). Catalysed by chlorophyll/bacteriochlorophyll a synthase: 126665366.
* Chlorophyll b <=> Chlorophyllide b. Chlorophyll b + H2O <=> Chlorophyllide b + Phytol (R09068, EC 3.1.1.14). Catalysed by chlorophyllase: 126666622, 126686238, 126688378.
* 7(1)-Hydroxychlorophyll a <=> Chlorophyll b. 7(1)-Hydroxychlorophyll a + NADP+ <=> Chlorophyll b + NADPH + H+ (R09070, EC 1.1.1.294). Catalysed by chlorophyll(ide) b reductase: 126655916, 126668938.
* 7(1)-Hydroxychlorophyll a <=> Chlorophyll a. 7(1)-Hydroxychlorophyll a + 2 Reduced ferredoxin + 2 H+ <=> Chlorophyll a + 2 Oxidized ferredoxin + H2O (R09071, EC 1.17.7.2). Catalysed by 7-hydroxymethyl chlorophyll a reductase: 126666802.
* Links Long-chain acyl-CoA and CoA. Long-chain acyl-CoA + H2O <=> Long-chain fatty acid + CoA (R09450, EC 3.1.2.2). Catalysed by acyl-coenzyme A thioesterase 1/2/4: 126687408.
* Leukotriene C4 <=> Leukotriene D4. Leukotriene C4 + H2O <=> Leukotriene D4 + L-Glutamate (R09875, EC 3.4.19.14). Catalysed by gamma-glutamyltranspeptidase / glutathione hydrolase / leukotriene-C4 hydrolase: 126668840.
* Linamarin <=> Acetone cyanohydrin. Linamarin + H2O <=> Acetone cyanohydrin + beta-D-Glucose (R10040, EC 3.2.1.21). Catalysed by beta-glucosidase: 126653527, 126653604, 126654596, 126657509, 126657511, 126660304, 126660305, 126660503, 126660509, 126660664, 126660880, 126661007, 126661451, 126662162, 126662297, 126666196, 126667080, 126671631, 126672086, 126673810, 126674482, 126674484, 126674485, 126674486, 126676987, 126677103, 126677104, 126678511, 126680103, 126680104, 126686649, 126686651, 130014475, 130014673; beta-glucosidase: 126665489, 126667436, 126671862, 126671863, 126682245, 126687416; beta-glucosidase: 126659259, 126659333, 126662276, 126670359.
* Very-long-chain (3R)-3-hydroxyacyl-CoA <=> Very-long-chain 3-oxoacyl-CoA. Very-long-chain (3R)-3-hydroxyacyl-CoA + NADP+ <=> Very-long-chain 3-oxoacyl-CoA + NADPH + H+ (R10826, EC 1.1.1.330). Catalysed by 17beta-estradiol 17-dehydrogenase / very-long-chain 3-oxoacyl-CoA reductase: 126654814, 126656118, 126657617.
* Very-long-chain (3R)-3-hydroxyacyl-CoA <=> Very-long-chain trans-2,3-dehydroacyl-CoA. Very-long-chain (3R)-3-hydroxyacyl-CoA <=> Very-long-chain trans-2,3-dehydroacyl-CoA + H2O (R10827, EC 4.2.1.134). Catalysed by very-long-chain (3R)-3-hydroxyacyl-CoA dehydratase: 126654498, 126665534.
* 1-Phosphatidyl-1D-myo-inositol 3,5-bisphosphate <=> 1-Phosphatidyl-1D-myo-inositol 5-phosphate. 1-Phosphatidyl-1D-myo-inositol 3,5-bisphosphate + H2O <=> 1-Phosphatidyl-1D-myo-inositol 5-phosphate + Orthophosphate (R10928, EC 3.1.3.95). Catalysed by myotubularin-related protein 1/2: 126660393.
* (S)-2-Aminobutanoate <=> 2-Oxobutanoate. (S)-2-Aminobutanoate + 2-Oxoglutarate <=> 2-Oxobutanoate + L-Glutamate (R10991, EC 2.6.1.42). Catalysed by branched-chain amino acid aminotransferase: 126656645, 126660204, 126662981, 126667158, 126669922, 130014454.
* (S)-2-Aminobutanoate <=> 2-Oxobutanoate. L-Alanine + 2-Oxobutanoate <=> Pyruvate + (S)-2-Aminobutanoate (R10992, EC 2.6.1.44). Catalysed by alanine-glyoxylate transaminase / (R)-3-amino-2-methylpropionate-pyruvate transaminase: 126654788, 126657672, 126657673, 126661033.
* (S)-2-Aminobutanoate <=> gamma-L-Glutamyl-L-2-aminobutyrate. ATP + L-Glutamate + (S)-2-Aminobutanoate <=> ADP + Orthophosphate + gamma-L-Glutamyl-L-2-aminobutyrate (R10993, EC 6.3.2.2). Catalysed by glutamate---cysteine ligase: 126677381.
* gamma-L-Glutamyl-L-2-aminobutyrate <=> Ophthalmate. ATP + gamma-L-Glutamyl-L-2-aminobutyrate + Glycine <=> ADP + Orthophosphate + Ophthalmate (R10994, EC 6.3.2.3). Catalysed by glutathione synthase: 126671803.
* 1-Phosphatidyl-1D-myo-inositol 3,5-bisphosphate <=> 1-Phosphatidyl-1D-myo-inositol 3-phosphate. 1-Phosphatidyl-1D-myo-inositol 3,5-bisphosphate + H2O <=> 1-Phosphatidyl-1D-myo-inositol 3-phosphate + Orthophosphate (R12124, EC 3.1.3.-). Catalysed by phosphatidylinositol 3,5-bisphosphate 5-phosphatase: 126667592.
* (R)-3-(3,4-Dihydroxyphenyl)lactate <=> 3-(3,4-Dihydroxyphenyl)pyruvate. (R)-3-(3,4-Dihydroxyphenyl)lactate + NADP+ <=> 3-(3,4-Dihydroxyphenyl)pyruvate + NADPH + H+ (R12252, EC 1.1.1.237). Catalysed by hydroxyphenylpyruvate reductase: 126679816, 126683219.
* Polyprenol <=> Dolichol. Dolichol + NADP+ <=> Polyprenol + NADPH + H+ (R12299, EC 1.3.1.94). Catalysed by 3-oxo-5-alpha-steroid 4-dehydrogenase 3 / polyprenol reductase: 126677660, 126677662.
* Dolichol <=> Dolichyl phosphate. CTP + Dolichol <=> CDP + Dolichyl phosphate (R01018, EC 2.7.1.108). Catalysed by dolichol kinase: 126665306.
* Dolichal <=> ditrans,polycis-Polyprenal. Dolichal + NADP+ <=> ditrans,polycis-Polyprenal + NADPH + H+ (R13444, EC 1.3.1.94). Catalysed by 3-oxo-5-alpha-steroid 4-dehydrogenase 3 / polyprenol reductase: 126677660, 126677662.
* C22972 <=> C22966 + Hexadecanoic acid. C22972 + H2O <=> C22966 + Hexadecanoic acid (R12687, EC 3.-.-.-). Catalysed by GPI inositol-deacylase: 126682404.
* Daidzin <=> Daidzein. Daidzin + H2O <=> Daidzein + beta-D-Glucose (R13051, EC 3.2.1.21). Catalysed by beta-glucosidase: 126665489, 126667436, 126671862, 126671863, 126682245, 126687416; beta-glucosidase: 126659259, 126659333, 126662276, 126670359.
* Acyl-[acyl-carrier protein] + Malonyl-[acyl-carrier protein] <=> 3-Oxoacyl-[acyl-carrier protein] + CO2 + Acyl-carrier protein (R02768, EC 2.3.1.179). Catalysed by 3-oxoacyl-[acyl-carrier-protein] synthase II: 126655469, 126667842, 126676332, 126682157.

[Other genes on the map]
* 126673313: cytochrome b-c1 complex subunit Rieske-4, mitochondrial-like [K00411; EC 7.1.1.8]
* 126682545: cytochrome b-c1 complex subunit Rieske-4, mitochondrial-like [K00411; EC 7.1.1.8]
* 126666334: ubiquinol-cytochrome c reductase subunit 6 [K00416]
* 126654038: ubiquinol-cytochrome c reductase subunit 9 [K00419]
* 126653658: plasma membrane ATPase 1 [K01535; EC 7.1.2.1]
* 126663278: ATPase 8, plasma membrane-type [K01535; EC 7.1.2.1]
* 126668041: plasma membrane ATPase 4 isoform X1 [K01535; EC 7.1.2.1]
* 126670136: plasma membrane ATPase 4-like isoform X1 [K01535; EC 7.1.2.1]
* 126675230: ATPase 4, plasma membrane-type [K01535; EC 7.1.2.1]
* 126678057: ATPase 11, plasma membrane-type-like [K01535; EC 7.1.2.1]
* 126682463: ATPase 9, plasma membrane-type [K01535; EC 7.1.2.1]
* 126682623: ATPase 10, plasma membrane-type-like isoform X1 [K01535; EC 7.1.2.1]
* 126664692: F-type H+-transporting ATPase subunit a [K02108]
* 130015008: ATP synthase subunit b, chloroplastic-like [K02109]
* 130015172: putative ATP synthase protein YMF19 [K02109]
* 126664693: F-type H+-transporting ATPase subunit c [K02110]
* 126664691: ATP synthase subunit alpha, chloroplastic [K02111; EC 7.1.2.2, 7.2.2.1]
* 126668250: ATP synthase subunit alpha, chloroplastic-like [K02111; EC 7.1.2.2, 7.2.2.1]
* 126653698: ATP synthase subunit beta, chloroplastic-like [K02112; EC 7.1.2.2, 7.2.2.1]
* 126665983: ATP synthase subunit beta, chloroplastic [K02112; EC 7.1.2.2, 7.2.2.1]
* 126653890: ATP synthase delta chain, chloroplastic [K02113]
* 126667168: F-type H+-transporting ATPase subunit epsilon [K02114]
* 126669433: ATP synthase gamma chain, chloroplastic-like [K02115]
* 126683416: ATP synthase gamma chain, chloroplastic [K02115]
* 126669372: F-type H+-transporting ATPase subunit alpha [K02132]
* 126674740: ATP synthase subunit beta, mitochondrial [K02133; EC 7.1.2.2]
* 126673439: F-type H+-transporting ATPase subunit delta [K02134]
* 126656361: ATP synthase subunit epsilon, mitochondrial-like [K02135]
* 126677737: F-type H+-transporting ATPase subunit gamma [K02136]
* 126678098: F-type H+-transporting ATPase subunit O [K02137]
* 126665576: F-type H+-transporting ATPase subunit d [K02138]
* 126668016: F-type H+-transporting ATPase subunit g [K02140]
* 126673673: V-type H+-transporting ATPase subunit H [K02144]
* 126671902: V-type proton ATPase catalytic subunit A [K02145; EC 7.1.2.2]
* 126674100: V-type H+-transporting ATPase subunit d [K02146]
* 126680552: V-type proton ATPase subunit B 2 [K02147]
* 126682644: V-type H+-transporting ATPase subunit C [K02148]
* 126678957: V-type H+-transporting ATPase subunit D [K02149]
* 126678907: V-type H+-transporting ATPase subunit E [K02150]
* 126666672: V-type H+-transporting ATPase subunit e [K02153]
* 126667511: intron-encoded DNA endonuclease aI4-like [K02256; EC 7.1.1.9]
* 126668381: intron-encoded DNA endonuclease aI4-like [K02256; EC 7.1.1.9]
* 126668383: cytochrome c oxidase subunit 1-like [K02256; EC 7.1.1.9]
* 126668402: cytochrome c oxidase subunit 1 [K02256; EC 7.1.1.9]
* 126683146: cytochrome c oxidase assembly protein subunit 11 [K02258]
* 126670771: cytochrome c oxidase assembly protein subunit 17 [K02260]
* 126669030: cytochrome c oxidase subunit 3 [K02262]
* 126682457: cytochrome c oxidase subunit 5b [K02265]
* 126654480: cytochrome c oxidase subunit 6a [K02266]
* 126670606: cytochrome c oxidase subunit 6b-2 [K02267]
* 126665988: apocytochrome f [K02634]
* 126678702: cytochrome b6-f complex subunit 4-like [K02637]
* 126686569: plastocyanin [K02638]
* 126659575: ferredoxin, leaf L-A-like [K02639]
* 126654496: ferredoxin--NADP reductase, leaf isozyme, chloroplastic isoform X1 [K02641; EC 1.18.1.2]
* 126673785: ferredoxin--NADP reductase, root isozyme, chloroplastic-like [K02641; EC 1.18.1.2]
* 126677621: ferredoxin--NADP reductase, chloroplastic [K02641; EC 1.18.1.2]
* 126687011: photosystem I subunit II [K02692]
* 126656027: photosystem I subunit III [K02694]
* 126682196: photosystem I subunit VI [K02695]
* 126673634: photosystem I subunit X [K02698]
* 126656625: photosystem I subunit XI [K02699]
* 126655633: photosystem I subunit PsaN [K02701]
* 130015661: photosystem II CP43 chlorophyll apoprotein [K02705]
* 126665995: photosystem II cytochrome b559 subunit alpha [K02707]
* 126655666: photosystem II oxygen-evolving enhancer protein 1 [K02716]
* 126674733: photosystem II PsbW protein [K02721]
* 126657475: photosystem II PsbY protein [K02723]
* 126670027: photosystem II 10kDa protein [K03541]
* 126679337: photosystem II 22kDa protein [K03542]
* 126665106: V-type H+-transporting ATPase 21kDa proteolipid subunit [K03661]
* 126653626: internal alternative NAD(P)H-ubiquinone oxidoreductase A1, mitochondrial isoform X1 [K03885; EC 1.6.5.9]
* 126655565: external alternative NAD(P)H-ubiquinone oxidoreductase B1, mitochondrial-like [K03885; EC 1.6.5.9]
* 126655566: external alternative NAD(P)H-ubiquinone oxidoreductase B2, mitochondrial-like [K03885; EC 1.6.5.9]
* 126655568: external alternative NAD(P)H-ubiquinone oxidoreductase B4, mitochondrial-like [K03885; EC 1.6.5.9]
* 126664540: internal alternative NAD(P)H-ubiquinone oxidoreductase A1, mitochondrial-like [K03885; EC 1.6.5.9]
* 126664707: external alternative NAD(P)H-ubiquinone oxidoreductase B3, mitochondrial-like [K03885; EC 1.6.5.9]
* 126686591: NADH dehydrogenase (ubiquinone) Fe-S protein 5 [K03938]
* 126671156: NADH dehydrogenase (ubiquinone) Fe-S protein 6 [K03939]
* 126674465: NADH dehydrogenase (ubiquinone) 1 alpha subcomplex subunit 5 [K03949]
* 126682175: NADH dehydrogenase (ubiquinone) 1 alpha subcomplex subunit 6 [K03950]
* 126669469: NADH dehydrogenase (ubiquinone) 1 alpha subcomplex subunit 8 [K03952]
* 126656347: NADH dehydrogenase (ubiquinone) 1 alpha subcomplex subunit 9 [K03953]
* 126683316: NADH dehydrogenase (ubiquinone) 1 beta subcomplex subunit 7 [K03963]
* 126680235: NADH dehydrogenase (ubiquinone) 1 beta subcomplex subunit 9 [K03965]
* 126688112: NADH dehydrogenase (ubiquinone) 1 beta subcomplex subunit 10 [K03966]
* 126674204: GPI-anchor transamidase subunit GAA1 [K05289]
* 126675322: GPI-anchor transamidase subunit K [K05290]
* 126656106: GPI-anchor transamidase subunit S [K05291]
* 126657530: GPI-anchor transamidase subunit T [K05292]
* 126676969: GPI-anchor transamidase subunit U [K05293]
* 126674906: cytochrome c-like [K08738]
* 126659548: photosystem II Psb27 protein [K08902]
* 126655663: photosystem II 13kDa protein [K08903]
* 126680238: cytochrome c6 [K08906]
* 126660724: light-harvesting complex I chlorophyll a/b binding protein 1 [K08907]
* 126655322: light-harvesting complex I chlorophyll a/b binding protein 3 [K08909]
* 126672009: light-harvesting complex I chlorophyll a/b binding protein 4 [K08910]
* 126659790: light-harvesting complex I chlorophyll a/b binding protein 5 [K08911]
* 126679875: chlorophyll a-b binding protein 40, chloroplastic [K08912]
* 130014764: chlorophyll a-b binding protein 5, chloroplastic-like [K08913]
* 126669692: light-harvesting complex II chlorophyll a/b binding protein 3 [K08914]
* 126665276: light-harvesting complex II chlorophyll a/b binding protein 4 [K08915]
* 126682802: light-harvesting complex II chlorophyll a/b binding protein 5 [K08916]
* 126688335: light-harvesting complex II chlorophyll a/b binding protein 6 [K08917]
* 126676920: delta(12)-fatty-acid desaturase FAD2 [K10256; EC 1.14.19.6, 1.14.19.22]
* 126675308: NADH dehydrogenase (ubiquinone) 1 alpha subcomplex subunit 12 [K11352]
* 126669958: NADH dehydrogenase (ubiquinone) 1 alpha subcomplex subunit 13 [K11353]
* 126684237: light-harvesting complex II chlorophyll a/b binding protein 7 [K14172]
* 126665434: photosystem I subunit PsaO [K14332]
* 126662407: alpha-(1,4)-fucosyltransferase [K14412; EC 2.4.1.65]
* 126674822: isoprenylcysteine alpha-carbonyl methylesterase ICME-like isoform X1 [K15889; EC 3.1.1.-]
* 126673357: membrane-bound O-acyltransferase GUP1_2 [K25162]

This pathway is Metabolic pathways - Mercurialis annua (annual mercury).
KEGG pathway mean01100

[Modules complete in this genome]
* Lysine biosynthesis, DAP aminotransferase pathway, aspartate => lysine (M00527)
* Jasmonic acid biosynthesis (M00113)
* Valine/isoleucine biosynthesis, pyruvate => valine / 2-oxobutanoate => isoleucine (M00019)
* Serine biosynthesis, glycerate-3P => serine (M00020)
* Cysteine biosynthesis, serine => cysteine (M00021)
* Tryptophan biosynthesis, chorismate => tryptophan (M00023)
* GABA (gamma-Aminobutyrate) shunt (M00027)
* Riboflavin biosynthesis, plants and bacteria, GTP => riboflavin/FMN/FAD (M00125)
* Tetrahydrofolate biosynthesis, GTP => THF (M00126)
* Ethylene biosynthesis, methionine => ethylene (M00368)
* C10-C20 isoprenoid biosynthesis, bacteria (M00364)
* C10-C20 isoprenoid biosynthesis, plants (M00366)
* Histidine biosynthesis, PRPP => histidine (M00026)
* Ornithine biosynthesis, glutamate => ornithine (M00028)
* Pyrimidine degradation, uracil => beta-alanine, thymine => 3-aminoisobutanoate (M00046)
* De novo purine biosynthesis, PRPP + glutamine => IMP (M00048)
* Adenine ribonucleotide biosynthesis, IMP => ADP,ATP (M00049)
* Guanine ribonucleotide biosynthesis, IMP => GDP,GTP (M00050)
* Pyrimidine ribonucleotide biosynthesis, UMP => UDP/UTP,CDP/CTP (M00052)
* Inositol phosphate metabolism, Ins(1,3,4)P3 => phytate (M00132)
* Polyamine biosynthesis, arginine => ornithine => putrescine (M00134)
* Deoxyribonucleotide biosynthesis, ADP/GDP/CDP/UDP => dATP/dGTP/dCTP/dUTP (M00053)
* Methionine salvage pathway (M00034)
* Leucine degradation, leucine => acetoacetate + acetyl-CoA (M00036)
* Tyrosine biosynthesis, chorismate => arogenate => tyrosine (M00040)
* beta-Oxidation, acyl-CoA synthesis (M00086)
* Flavanone biosynthesis, phenylalanine => naringenin (M00137)
* Flavonoid biosynthesis, naringenin => pelargonidin (M00138)
* C1-unit interconversion, prokaryotes (M00140)
* N-glycan precursor biosynthesis (M00055)
* Monolignol biosynthesis, phenylalanine/tyrosine => monolignol (M00039)
* Tyrosine degradation, tyrosine => homogentisate (M00044)
* NADH dehydrogenase (ubiquinone) Fe-S protein/flavoprotein complex, mitochondria (M00143)
* Castasterone biosynthesis, plants, campesterol => castasterone (M00371)
* Citrate cycle, first carbon oxidation, oxaloacetate => 2-oxoglutarate (M00010)
* Glyoxylate cycle (M00012)
* Glycolysis, core module involving three-carbon compounds (M00002)
* Gluconeogenesis, oxaloacetate => fructose-6P (M00003)
* Pentose phosphate pathway (Pentose phosphate cycle) (M00004)
* PRPP biosynthesis, ribose-5P => PRPP (M00005)
* Pentose phosphate pathway, oxidative phase, glucose-6P => ribulose-5P (M00006)
* Glycolysis (Embden-Meyerhof pathway), glucose => pyruvate (M00001)
* Abscisic acid biosynthesis, plants, 9'-cis-neoxanthin/9-cis-violaxanthin => abscisic acid (M00372)
* Ascorbate biosynthesis, plants, fructose-6P => ascorbate (M00114)
* NAD biosynthesis, aspartate => quinolinate => NAD (M00115)
* Glutathione biosynthesis, glutamate => glutathione (M00118)
* Fatty acid elongation in endoplasmic reticulum (M00415)
* Pentose phosphate pathway, non-oxidative phase, fructose-6P => ribose-5P (M00007)
* Proline biosynthesis, glutamate => proline (M00015)
* Methionine biosynthesis, aspartate => homoserine => methionine (M00017)
* Threonine biosynthesis, aspartate => homoserine => threonine (M00018)
* Coenzyme A biosynthesis, pantothenate => CoA (M00120)
* Heme biosynthesis, plants and bacteria, glutamate => heme (M00121)
* Biotin biosynthesis, pimeloyl-ACP/CoA => biotin (M00123)
* C5 isoprenoid biosynthesis, mevalonate pathway (M00095)
* C5 isoprenoid biosynthesis, non-mevalonate pathway (M00096)
* Lycopene biosynthesis, geranylgeranyl-PP => lycopene (M00097)
* Acylglycerol degradation (M00098)
* Sphingosine biosynthesis (M00099)
* Sphingosine degradation (M00100)
* C4-dicarboxylic acid cycle, phosphoenolpyruvate carboxykinase type (M00170)
* C4-dicarboxylic acid cycle, NAD - malic enzyme type (M00171)
* C4-dicarboxylic acid cycle, NADP - malic enzyme type (M00172)
* UDP-Glc biosynthesis, Glc => UDP-Glc (M00549)
* Betaine biosynthesis, choline => betaine (M00555)
* Glycine cleavage system (M00621)
* Assimilatory nitrate reduction, nitrate => ammonia (M00531)
* N-glycosylation by oligosaccharyltransferase (M00072)
* N-glycan precursor trimming (M00073)
* Isoleucine biosynthesis, threonine => 2-oxobutanoate => isoleucine (M00570)
* F-type ATPase, prokaryotes and chloroplasts (M00157)
* Leucine biosynthesis, 2-oxoisovalerate => 2-oxoisocaproate (M00432)
* Pectin degradation (M00081)
* Fatty acid biosynthesis, initiation (M00082)
* Fatty acid biosynthesis, elongation (M00083)
* CAM (Crassulacean acid metabolism), dark (M00168)
* Pyruvate oxidation, pyruvate => acetyl-CoA (M00307)
* beta-Oxidation (M00087)
* Triacylglycerol biosynthesis (M00089)
* Phosphatidylethanolamine (PE) biosynthesis, ethanolamine => PE (M00092)
* Ceramide biosynthesis (M00094)
* Reductive pentose phosphate cycle (Calvin cycle) (M00165)
* CAM (Crassulacean acid metabolism), light (M00169)
* Arginine biosynthesis, ornithine => arginine (M00844)
* Glycogen biosynthesis, glucose-1P => glycogen/starch (M00854)
* Lipoic acid biosynthesis, plants and bacteria, octanoyl-ACP => dihydrolipoyl-E2/H (M00881)
* Lipoic acid biosynthesis, eukaryotes, octanoyl-ACP => dihydrolipoyl-H (M00882)
* Molybdenum cofactor biosynthesis, GTP => molybdenum cofactor (M00880)
* UDP-GlcNAc biosynthesis, eukaryotes, Fru-6P => UDP-GlcNAc (M00892)
* Phenylalanine biosynthesis, chorismate => arogenate => phenylalanine (M00910)
* Pyrimidine deoxyribonucleotide biosynthesis, UDP => dTTP (M00938)
* Gibberellin A12 biosynthesis, plants, GAPP => GA12 (M00927)
* Proline degradation, proline => glutamate (M00970)
* Proline metabolism (M00972)
* Phylloquinone biosynthesis, chorismate (+ phytyl-PP) => phylloquinol (M00932)
* Plastoquinone biosynthesis, homogentisate + solanesyl-PP => plastoquinol (M00933)
* Pyridoxal phosphate biosynthesis, R5P + glyceraldehyde-3P + glutamine => pyridoxal-P (M00916)
* Thiamine biosynthesis, plants, AIR (+ NAD+) => TMP/thiamine/TPP (M00897)
* Thiamine salvage pathway, HMP/HET => TMP (M00899)
* Gibberellin A4/A1 biosynthesis, plants, GA12/GA53 => GA4/GA1 (M00928)
* UDP-L-Ara biosynthesis, L-Ala => UDP-L-Ala (M00998)
* GDP-L-Fuc biosynthesis, GDP-Man => GDP-L-Fuc (M01016)
* UDP-Xyl/L-Ara biosynthesis, UDP-Glc => UDP-Xyl => UDP-L-Ala (M00997)
* Lutein biosynthesis, plants, lycopene => lutein (M01040)
* UDP-GlcA/GalA biosynthesis, UDP-Glc => UDP-GlcA => UDP-GalA (M00999)
* Sulfoquinovosyldiacylglycerol (SQDG) biosynthesis, glucose-1P => SQDG (M01048)
* UDP-L-Rha biosynthesis, UDP-Glc => UDP-L-Rha (M01021)
* UDP-GlcA biosynthesis, myo-inositol => GlcA => UDP-GlcA (M00994)
* Xanthophyll cycle (M01046)
* UDP-GlcNAc biosynthesis, GlcNAc => UDP-GlcNAc (M01003)
* GDP-Man biosynthesis, Man => GDP-Man (M01015)
* Assimilatory sulfate reduction, plants, sulfate => H2S (M00987)
* Zeaxanthin biosynthesis, lycopene => beta-carotene => zeaxanthin (M01045)
* GDP-L-Fuc biosynthesis, L-Fuc => GDP-L-Fuc (M01001)
* GDP-Man biosynthesis, Fru-6P => GDP-Man (M01000)
